A KEGG organism pathway
Organism: Pseudomonas sessilinigenes (Prokaryotes > Bacteria > other Gammaproteobacteria > Pseudomonas) (part 1 of 3)
Genes are placed on KEGG's reference pathway by orthology. The organism may not use every step.

[Reaction sequence 1]
(1) Pyruvate <=> (S)-2-Acetolactate. (S)-2-Acetolactate + CO2 <=> 2 Pyruvate (R00226, EC 2.2.1.6). Catalysed by acetolactate synthase I/II/III large subunit: C4K39_4397, C4K39_4614, C4K39_4813; acetolactate synthase I/III small subunit: C4K39_4398.
(2) (S)-2-Acetolactate <=> 3-Hydroxy-3-methyl-2-oxobutanoic acid (R05071, EC 1.1.1.86). Catalysed by ketol-acid reductoisomerase: C4K39_4399.
(3) 3-Hydroxy-3-methyl-2-oxobutanoic acid <=> (R)-2,3-Dihydroxy-3-methylbutanoate. (R)-2,3-Dihydroxy-3-methylbutanoate + NADP+ <=> 3-Hydroxy-3-methyl-2-oxobutanoic acid + NADPH + H+ (R04440, EC 1.1.1.86). Catalysed by ketol-acid reductoisomerase: C4K39_4399.
Alternative to steps 2-3: (S)-2-Acetolactate => (R)-2,3-Dihydroxy-3-methylbutanoate. (R)-2,3-Dihydroxy-3-methylbutanoate + NADP+ <=> (S)-2-Acetolactate + NADPH + H+ (R04439, EC 1.1.1.86). Catalysed by ketol-acid reductoisomerase: C4K39_4399.
(4) (R)-2,3-Dihydroxy-3-methylbutanoate <=> 3-Methyl-2-oxobutanoic acid. (R)-2,3-Dihydroxy-3-methylbutanoate <=> 3-Methyl-2-oxobutanoic acid + H2O (R04441, EC 4.2.1.9). Catalysed by dihydroxy-acid dehydratase: C4K39_3789.
(5) 3-Methyl-2-oxobutanoic acid <=> L-Valine. L-Valine + 2-Oxoglutarate <=> 3-Methyl-2-oxobutanoic acid + L-Glutamate (R01214, EC 2.6.1.42). Catalysed by branched-chain amino acid aminotransferase: C4K39_2456.
(6) New starting compound: 2-Oxobutanoate <=> (S)-2-Aceto-2-hydroxybutanoate. Pyruvate + 2-Oxobutanoate <=> (S)-2-Aceto-2-hydroxybutanoate + CO2 (R08648, EC 2.2.1.6). Catalysed by acetolactate synthase I/II/III large subunit: C4K39_4397, C4K39_4614, C4K39_4813; acetolactate synthase I/III small subunit: C4K39_4398.
(7) (S)-2-Aceto-2-hydroxybutanoate <=> (R)-3-Hydroxy-3-methyl-2-oxopentanoate (R05069, EC 1.1.1.86). Catalysed by ketol-acid reductoisomerase: C4K39_4399.
(8) (R)-3-Hydroxy-3-methyl-2-oxopentanoate <=> (R)-2,3-Dihydroxy-3-methylpentanoate. (R)-2,3-Dihydroxy-3-methylpentanoate + NADP+ <=> (R)-3-Hydroxy-3-methyl-2-oxopentanoate + NADPH + H+ (R05068, EC 1.1.1.86). Catalysed by ketol-acid reductoisomerase: C4K39_4399.
(9) (R)-2,3-Dihydroxy-3-methylpentanoate <=> (S)-3-Methyl-2-oxopentanoic acid. (R)-2,3-Dihydroxy-3-methylpentanoate <=> (S)-3-Methyl-2-oxopentanoic acid + H2O (R05070, EC 4.2.1.9). Catalysed by dihydroxy-acid dehydratase: C4K39_3789.
(10) (S)-3-Methyl-2-oxopentanoic acid <=> L-Isoleucine. L-Isoleucine + 2-Oxoglutarate <=> (S)-3-Methyl-2-oxopentanoic acid + L-Glutamate (R02199, EC 2.6.1.42). Catalysed by branched-chain amino acid aminotransferase: C4K39_2456.

[Reaction sequence 2]
(1) 5-Phospho-alpha-D-ribose 1-diphosphate <=> 1-(5-Phospho-D-ribosyl)-ATP. 1-(5-Phospho-D-ribosyl)-ATP + Diphosphate <=> ATP + 5-Phospho-alpha-D-ribose 1-diphosphate (R01071, EC 2.4.2.17). Catalysed by ATP phosphoribosyltransferase: C4K39_0944; ATP phosphoribosyltransferase regulatory subunit: C4K39_0565.
(2) 1-(5-Phospho-D-ribosyl)-ATP <=> Phosphoribosyl-AMP. 1-(5-Phospho-D-ribosyl)-ATP + H2O <=> Phosphoribosyl-AMP + Diphosphate (R04035, EC 3.6.1.31). Catalysed by phosphoribosyl-ATP pyrophosphohydrolase: C4K39_0426.
(3) Phosphoribosyl-AMP <=> 5-(5-Phospho-D-ribosylaminoformimino)-1-(5-phosphoribosyl)-imidazole-4-carboxamide. Phosphoribosyl-AMP + H2O <=> 5-(5-Phospho-D-ribosylaminoformimino)-1-(5-phosphoribosyl)-imidazole-4-carboxamide (R04037, EC 3.5.4.19). Catalysed by phosphoribosyl-AMP cyclohydrolase: C4K39_0427, C4K39_3482.
(4) 5-(5-Phospho-D-ribosylaminoformimino)-1-(5-phosphoribosyl)-imidazole-4-carboxamide <=> N-(5'-Phospho-D-1'-ribulosylformimino)-5-amino-1-(5''-phospho-D-ribosyl)-4-imidazolecarboxamide (R04640, EC 5.3.1.16). Catalysed by phosphoribosylformimino-5-aminoimidazole carboxamide ribotide isomerase: C4K39_0375.
(5) N-(5'-Phospho-D-1'-ribulosylformimino)-5-amino-1-(5''-phospho-D-ribosyl)-4-imidazolecarboxamide <=> D-erythro-1-(Imidazol-4-yl)glycerol 3-phosphate. N-(5'-Phospho-D-1'-ribulosylformimino)-5-amino-1-(5''-phospho-D-ribosyl)-4-imidazolecarboxamide + L-Glutamine <=> D-erythro-1-(Imidazol-4-yl)glycerol 3-phosphate + 1-(5'-Phosphoribosyl)-5-amino-4-imidazolecarboxamide + L-Glutamate (R04558, EC 4.3.2.10). Catalysed by imidazole glycerol-phosphate synthase subunit HisF: C4K39_0376; imidazole glycerol-phosphate synthase subunit HisH: C4K39_0373.
(6) D-erythro-1-(Imidazol-4-yl)glycerol 3-phosphate <=> 3-(Imidazol-4-yl)-2-oxopropyl phosphate. D-erythro-1-(Imidazol-4-yl)glycerol 3-phosphate <=> 3-(Imidazol-4-yl)-2-oxopropyl phosphate + H2O (R03457, EC 4.2.1.19). Catalysed by imidazoleglycerol-phosphate dehydratase: C4K39_0372.
(7) 3-(Imidazol-4-yl)-2-oxopropyl phosphate <=> L-Histidinol phosphate. L-Histidinol phosphate + 2-Oxoglutarate <=> 3-(Imidazol-4-yl)-2-oxopropyl phosphate + L-Glutamate (R03243, EC 2.6.1.9). Catalysed by histidinol-phosphate aminotransferase: C4K39_0193, C4K39_0947, C4K39_4007, C4K39_6244.
(8) L-Histidinol phosphate <=> L-Histidinol. L-Histidinol phosphate + H2O <=> L-Histidinol + Orthophosphate (R03013, EC 3.1.3.15). Catalysed by histidinol-phosphatase: C4K39_3761, C4K39_6322.
(9) L-Histidinol <=> L-Histidinal. L-Histidinol + NAD+ <=> L-Histidinal + NADH + H+ (R03012, EC 1.1.1.23). Catalysed by histidinol dehydrogenase: C4K39_0946.
(10) L-Histidinal <=> L-Histidine. L-Histidinal + H2O + NAD+ <=> L-Histidine + NADH + H+ (R01163, EC 1.1.1.23). Catalysed by histidinol dehydrogenase: C4K39_0946.

[Reaction sequence 3]
(1) L-Glutamate <=> L-Glutamyl-tRNA(Glu). tRNA(Glu) + L-Glutamate + ATP <=> L-Glutamyl-tRNA(Glu) + Diphosphate + AMP (R05578, EC 6.1.1.17). Catalysed by glutamyl-tRNA synthetase: C4K39_2096.
(2) L-Glutamyl-tRNA(Glu) <=> (S)-4-Amino-5-oxopentanoate. L-Glutamyl-tRNA(Glu) + NADPH + H+ <=> (S)-4-Amino-5-oxopentanoate + tRNA(Glu) + NADP+ (R04109, EC 1.2.1.70). Catalysed by glutamyl-tRNA reductase: C4K39_4485.
(3) (S)-4-Amino-5-oxopentanoate <=> 5-Aminolevulinate. 5-Aminolevulinate <=> (S)-4-Amino-5-oxopentanoate (R02272, EC 5.4.3.8). Catalysed by glutamate-1-semialdehyde 2,1-aminomutase: C4K39_2946, C4K39_4220.
(4) 5-Aminolevulinate <=> Porphobilinogen. 2 5-Aminolevulinate <=> Porphobilinogen + 2 H2O (R00036, EC 4.2.1.24). Catalysed by porphobilinogen synthase: C4K39_2195, C4K39_3682.
(5) Porphobilinogen <=> Hydroxymethylbilane. 4 Porphobilinogen + H2O <=> Hydroxymethylbilane + 4 Ammonia (R00084, EC 2.5.1.61). Catalysed by hydroxymethylbilane synthase: C4K39_3662.
(6) Hydroxymethylbilane <=> Uroporphyrinogen III. Hydroxymethylbilane <=> Uroporphyrinogen III + H2O (R03165, EC 4.2.1.75). Catalysed by uroporphyrinogen-III synthase: C4K39_3663.
(7) Uroporphyrinogen III <=> Coproporphyrinogen III. Uroporphyrinogen III <=> Coproporphyrinogen III + 4 CO2 (R03197, EC 4.1.1.37). Catalysed by uroporphyrinogen decarboxylase: C4K39_0459.
(8) Coproporphyrinogen III <=> Protoporphyrinogen IX. Coproporphyrinogen III + Oxygen <=> Protoporphyrinogen IX + 2 CO2 + 2 H2O (R03220, EC 1.3.3.3). Catalysed by coproporphyrinogen III oxidase: C4K39_0029. Alternatively: Coproporphyrinogen III + 2 S-Adenosyl-L-methionine <=> Protoporphyrinogen IX + 2 CO2 + 2 L-Methionine + 2 5'-Deoxyadenosine (R06895, EC 1.3.98.3). Catalysed by oxygen-independent coproporphyrinogen III oxidase: C4K39_2012, C4K39_2861.
(9) Protoporphyrinogen IX => Protoporphyrin. Protoporphyrinogen IX + 3 Acceptor <=> Protoporphyrin + 3 Reduced acceptor (R12605, EC 1.3.99.-). Catalysed by protoporphyrinogen IX oxidase: C4K39_4054.
(10) Protoporphyrin <=> Heme. Protoporphyrin + Fe2+ <=> Heme + 2 H+ (R00310, EC 4.98.1.1). Catalysed by protoporphyrin/coproporphyrin ferrochelatase: C4K39_4504.

[Reaction sequence 4]
(1) GTP <=> 2,5-Diamino-6-(5-phospho-D-ribosylamino)pyrimidin-4(3H)-one. GTP + 4 H2O <=> Formate + 2,5-Diamino-6-(5-phospho-D-ribosylamino)pyrimidin-4(3H)-one + 2 Orthophosphate (R00425, EC 3.5.4.25). Catalysed by GTP cyclohydrolase II: C4K39_4154; 3,4-dihydroxy 2-butanone 4-phosphate synthase / GTP cyclohydrolase II: C4K39_4148.
(2) 2,5-Diamino-6-(5-phospho-D-ribosylamino)pyrimidin-4(3H)-one <=> 5-Amino-6-(5'-phosphoribosylamino)uracil. 2,5-Diamino-6-(5-phospho-D-ribosylamino)pyrimidin-4(3H)-one + H2O <=> 5-Amino-6-(5'-phosphoribosylamino)uracil + Ammonia (R03459, EC 3.5.4.26). Catalysed by diaminohydroxyphosphoribosylaminopyrimidine deaminase / 5-amino-6-(5-phosphoribosylamino)uracil reductase: C4K39_4146.
(3) 5-Amino-6-(5'-phosphoribosylamino)uracil <=> 5-Amino-6-(5'-phospho-D-ribitylamino)uracil. 5-Amino-6-(5'-phospho-D-ribitylamino)uracil + NADP+ <=> 5-Amino-6-(5'-phosphoribosylamino)uracil + NADPH + H+ (R03458, EC 1.1.1.193). Catalysed by diaminohydroxyphosphoribosylaminopyrimidine deaminase / 5-amino-6-(5-phosphoribosylamino)uracil reductase: C4K39_4146.
(4) 5-Amino-6-(5'-phospho-D-ribitylamino)uracil <=> 5-Amino-6-(1-D-ribitylamino)uracil. 5-Amino-6-(5'-phospho-D-ribitylamino)uracil + H2O <=> 5-Amino-6-(1-D-ribitylamino)uracil + Orthophosphate (R07280, EC 3.1.3.104). Catalysed by FMN hydrolase / 5-amino-6-(5-phospho-D-ribitylamino)uracil phosphatase: C4K39_3646.
(5) New starting compound: D-Ribulose 5-phosphate <=> L-3,4-Dihydroxybutan-2-one 4-phosphate. D-Ribulose 5-phosphate <=> L-3,4-Dihydroxybutan-2-one 4-phosphate + Formate (R07281, EC 4.1.99.12). Catalysed by 3,4-dihydroxy 2-butanone 4-phosphate synthase / GTP cyclohydrolase II: C4K39_4148.
(6) 5-Amino-6-(1-D-ribitylamino)uracil + L-3,4-Dihydroxybutan-2-one 4-phosphate <=> 6,7-Dimethyl-8-(D-ribityl)lumazine. 5-Amino-6-(1-D-ribitylamino)uracil + L-3,4-Dihydroxybutan-2-one 4-phosphate <=> 6,7-Dimethyl-8-(D-ribityl)lumazine + 2 H2O + Orthophosphate (R04457, EC 2.5.1.78). Catalysed by 6,7-dimethyl-8-ribityllumazine synthase: C4K39_3366, C4K39_4149.
(7) 6,7-Dimethyl-8-(D-ribityl)lumazine <=> Riboflavin. 2 6,7-Dimethyl-8-(D-ribityl)lumazine <=> Riboflavin + 5-Amino-6-(1-D-ribitylamino)uracil (R00066, EC 2.5.1.9). Catalysed by riboflavin synthase: C4K39_4147.
(8) Riboflavin <=> FMN. ATP + Riboflavin <=> ADP + FMN (R00549, EC 2.7.1.26). Catalysed by riboflavin kinase / FMN adenylyltransferase: C4K39_4333.
(9) FMN <=> FAD. ATP + FMN <=> Diphosphate + FAD (R00161, EC 2.7.7.2). Catalysed by riboflavin kinase / FMN adenylyltransferase: C4K39_4333.

[Reaction sequence 5]
(1) Chorismate <=> 4-Hydroxybenzoate. 4-Hydroxybenzoate + Pyruvate <=> Chorismate (R01302, EC 4.1.3.40). Catalysed by chorismate lyase: C4K39_3555.
(2) 4-Hydroxybenzoate + all-trans-Polyprenyl diphosphate <=> 4-Hydroxy-3-polyprenylbenzoate. all-trans-Polyprenyl diphosphate + 4-Hydroxybenzoate <=> 4-Hydroxy-3-polyprenylbenzoate + Diphosphate (R05000, EC 2.5.1.39). Catalysed by 4-hydroxybenzoate polyprenyltransferase: C4K39_0036, C4K39_3554.
(3) 4-Hydroxy-3-polyprenylbenzoate <=> 2-Polyprenylphenol. 2-Polyprenylphenol + CO2 <=> 4-Hydroxy-3-polyprenylbenzoate (R04985, EC 4.1.1.98). Catalysed by 4-hydroxy-3-polyprenylbenzoate decarboxylase: C4K39_3687; flavin prenyltransferase: C4K39_4183.
(4) 2-Polyprenylphenol <=> 2-Polyprenyl-6-hydroxyphenol. 2-Polyprenylphenol + NADPH + H+ + Oxygen <=> 2-Polyprenyl-6-hydroxyphenol + NADP+ + H2O (R08768, EC 1.14.13.240). Catalysed by 2-polyprenylphenol 6-hydroxylase: C4K39_3705.
(5) 2-Polyprenyl-6-hydroxyphenol <=> 2-Polyprenyl-6-methoxyphenol. 2-Polyprenyl-6-hydroxyphenol + S-Adenosyl-L-methionine <=> 2-Polyprenyl-6-methoxyphenol + S-Adenosyl-L-homocysteine (R08769, EC 2.1.1.222). Catalysed by 2-polyprenyl-6-hydroxyphenyl methylase / 3-demethylubiquinone-9 3-methyltransferase: C4K39_6250.
(6) 2-Polyprenyl-6-methoxyphenol <=> 2-Methoxy-6-all-trans-polyprenyl-1,4-benzoquinol. 2-Polyprenyl-6-methoxyphenol + Oxygen <=> 2-Methoxy-6-all-trans-polyprenyl-1,4-benzoquinol + H2O (R12658, EC 1.14.13.-). Catalysed by 2-octaprenyl-6-methoxyphenol hydroxylase: C4K39_3703.
(7) 2-Methoxy-6-all-trans-polyprenyl-1,4-benzoquinol <=> 5-Methoxy-2-methyl-3-(all-trans-polyprenyl)benzene-1,4-diol. S-Adenosyl-L-methionine + 2-Methoxy-6-all-trans-polyprenyl-1,4-benzoquinol <=> S-Adenosyl-L-homocysteine + 5-Methoxy-2-methyl-3-(all-trans-polyprenyl)benzene-1,4-diol (R09737, EC 2.1.1.201). Catalysed by demethylmenaquinone methyltransferase / 2-methoxy-6-polyprenyl-1,4-benzoquinol methylase: C4K39_0430.
(8) 5-Methoxy-2-methyl-3-(all-trans-polyprenyl)benzene-1,4-diol <=> 3-Demethylubiquinol. 5-Methoxy-2-methyl-3-(all-trans-polyprenyl)benzene-1,4-diol + Reduced acceptor + Oxygen <=> 3-Demethylubiquinol + Acceptor + H2O (R12067, EC 1.14.99.60). Catalysed by 3-demethoxyubiquinol 3-hydroxylase: C4K39_4049.
(9) 3-Demethylubiquinol <=> Ubiquinol. S-Adenosyl-L-methionine + 3-Demethylubiquinol <=> S-Adenosyl-L-homocysteine + Ubiquinol (R12657, EC 2.1.1.64). Catalysed by 2-polyprenyl-6-hydroxyphenyl methylase / 3-demethylubiquinone-9 3-methyltransferase: C4K39_6250.

[Reaction sequence 6]
(1) D-Glyceraldehyde 3-phosphate + Pyruvate <=> 1-Deoxy-D-xylulose 5-phosphate. Pyruvate + D-Glyceraldehyde 3-phosphate <=> 1-Deoxy-D-xylulose 5-phosphate + CO2 (R05636, EC 2.2.1.7). Catalysed by 1-deoxy-D-xylulose-5-phosphate synthase: C4K39_4158.
(2) 1-Deoxy-D-xylulose 5-phosphate <=> 2-C-Methyl-D-erythritol 4-phosphate. 2-C-Methyl-D-erythritol 4-phosphate + NADP+ <=> 1-Deoxy-D-xylulose 5-phosphate + NADPH + H+ (R05688, EC 1.1.1.267). Catalysed by 1-deoxy-D-xylulose-5-phosphate reductoisomerase: C4K39_1186.
(3) 2-C-Methyl-D-erythritol 4-phosphate <=> 4-(Cytidine 5'-diphospho)-2-C-methyl-D-erythritol. 2-C-Methyl-D-erythritol 4-phosphate + CTP <=> 4-(Cytidine 5'-diphospho)-2-C-methyl-D-erythritol + Diphosphate (R05633, EC 2.7.7.60). Catalysed by 2-C-methyl-D-erythritol 4-phosphate cytidylyltransferase: C4K39_1203.
(4) 4-(Cytidine 5'-diphospho)-2-C-methyl-D-erythritol <=> 2-Phospho-4-(cytidine 5'-diphospho)-2-C-methyl-D-erythritol. 4-(Cytidine 5'-diphospho)-2-C-methyl-D-erythritol + ATP <=> 2-Phospho-4-(cytidine 5'-diphospho)-2-C-methyl-D-erythritol + ADP (R05634, EC 2.7.1.148). Catalysed by 4-diphosphocytidyl-2-C-methyl-D-erythritol kinase: C4K39_4482.
(5) 2-Phospho-4-(cytidine 5'-diphospho)-2-C-methyl-D-erythritol <=> 2-C-Methyl-D-erythritol 2,4-cyclodiphosphate. 2-Phospho-4-(cytidine 5'-diphospho)-2-C-methyl-D-erythritol <=> 2-C-Methyl-D-erythritol 2,4-cyclodiphosphate + CMP (R05637, EC 4.6.1.12). Catalysed by 2-C-methyl-D-erythritol 2,4-cyclodiphosphate synthase: C4K39_1207.
(6) 2-C-Methyl-D-erythritol 2,4-cyclodiphosphate <=> 1-Hydroxy-2-methyl-2-butenyl 4-diphosphate. 2-C-Methyl-D-erythritol 2,4-cyclodiphosphate + 2 Reduced ferredoxin <=> 1-Hydroxy-2-methyl-2-butenyl 4-diphosphate + H2O + 2 Oxidized ferredoxin (R08689, EC 1.17.7.1). Catalysed by (E)-4-hydroxy-3-methylbut-2-enyl-diphosphate synthase: C4K39_4673. Alternatively: 1-Hydroxy-2-methyl-2-butenyl 4-diphosphate + H2O + Oxidized flavodoxin <=> 2-C-Methyl-D-erythritol 2,4-cyclodiphosphate + Reduced flavodoxin (R10859, EC 1.17.7.3). Catalysed by (E)-4-hydroxy-3-methylbut-2-enyl-diphosphate synthase: C4K39_4673.
(7) 1-Hydroxy-2-methyl-2-butenyl 4-diphosphate <=> Isopentenyl diphosphate. 1-Hydroxy-2-methyl-2-butenyl 4-diphosphate + 2 Reduced ferredoxin + 2 H+ <=> Isopentenyl diphosphate + 2 Oxidized ferredoxin + H2O (R05884, EC 1.17.7.4). Catalysed by 4-hydroxy-3-methylbut-2-en-1-yl diphosphate reductase: C4K39_4337.
(8) Isopentenyl diphosphate <=> Dimethylallyl diphosphate (R01123, EC 5.3.3.2). Catalysed by isopentenyl-diphosphate Delta-isomerase: C4K39_4895.

[Reaction sequence 7]
(1) L-Glutamyl-tRNA(Glu) <=> (S)-4-Amino-5-oxopentanoate. Reaction R04109 (C4K39_4485), as in step 2 of reaction sequence 3.
(2) (S)-4-Amino-5-oxopentanoate <=> 5-Aminolevulinate. Reaction R02272 (C4K39_2946, C4K39_4220), as in step 3 of reaction sequence 3.
(3) 5-Aminolevulinate <=> Porphobilinogen. Reaction R00036 (C4K39_2195, C4K39_3682), as in step 4 of reaction sequence 3.
(4) Porphobilinogen <=> Hydroxymethylbilane. Reaction R00084 (C4K39_3662), as in step 5 of reaction sequence 3.
(5) Hydroxymethylbilane <=> Uroporphyrinogen III. Reaction R03165 (C4K39_3663), as in step 6 of reaction sequence 3.
(6) Uroporphyrinogen III <=> Precorrin 2. 2 S-Adenosyl-L-methionine + Uroporphyrinogen III <=> 2 S-Adenosyl-L-homocysteine + Precorrin 2 (R03194, EC 2.1.1.107). Catalysed by uroporphyrin-III C-methyltransferase / precorrin-2 dehydrogenase / sirohydrochlorin ferrochelatase: C4K39_5829; uroporphyrin-III C-methyltransferase: C4K39_1968, C4K39_2863; uroporphyrin-III C-methyltransferase: C4K39_3664.
(7) Precorrin 2 <=> Sirohydrochlorin. Precorrin 2 + NAD+ <=> Sirohydrochlorin + NADH + H+ (R03947, EC 1.3.1.76). Catalysed by uroporphyrin-III C-methyltransferase / precorrin-2 dehydrogenase / sirohydrochlorin ferrochelatase: C4K39_5829.
(8) Sirohydrochlorin <=> Siroheme. Siroheme + 2 H+ <=> Fe2+ + Sirohydrochlorin (R02864, EC 4.99.1.4). Catalysed by uroporphyrin-III C-methyltransferase / precorrin-2 dehydrogenase / sirohydrochlorin ferrochelatase: C4K39_5829.

[Reaction sequence 8]
(1) Chorismate <=> 4-Hydroxybenzoate. Reaction R01302 (C4K39_3555), as in step 1 of reaction sequence 5.
(2) 4-Hydroxybenzoate + all-trans-Polyprenyl diphosphate <=> 4-Hydroxy-3-polyprenylbenzoate. Reaction R05000 (C4K39_0036, C4K39_3554), as in step 2 of reaction sequence 5.
(3) 4-Hydroxy-3-polyprenylbenzoate <=> 2-Polyprenylphenol. Reaction R04985 (C4K39_3687, C4K39_4183), as in step 3 of reaction sequence 5.
(4) 2-Polyprenylphenol <=> 2-Polyprenyl-6-hydroxyphenol. 2-Polyprenylphenol + Prephenate + Acceptor <=> 2-Polyprenyl-6-hydroxyphenol + Phenylpyruvate + CO2 + Reduced acceptor (R13439, EC 1.97.1.15). Catalysed by 2-(all-trans-polyprenyl)phenol 6-hydroxylase (prephenate) UbiU: C4K39_2889; 2-(all-trans-polyprenyl)phenol 6-hydroxylase (prephenate) UbiV: C4K39_2890.
(5) 2-Polyprenyl-6-hydroxyphenol <=> 2-Polyprenyl-6-methoxyphenol. Reaction R08769 (C4K39_6250), as in step 5 of reaction sequence 5.
(6) 2-Polyprenyl-6-methoxyphenol <=> 2-Methoxy-6-all-trans-polyprenyl-1,4-benzoquinol. 2-Polyprenyl-6-methoxyphenol + Prephenate + Acceptor <=> 2-Methoxy-6-all-trans-polyprenyl-1,4-benzoquinol + Phenylpyruvate + CO2 + Reduced acceptor (R13440, EC 1.97.1.15). Catalysed by 2-(all-trans-polyprenyl)phenol 6-hydroxylase (prephenate) UbiU: C4K39_2889; 2-(all-trans-polyprenyl)phenol 6-hydroxylase (prephenate) UbiV: C4K39_2890.
(7) 2-Methoxy-6-all-trans-polyprenyl-1,4-benzoquinol <=> 5-Methoxy-2-methyl-3-(all-trans-polyprenyl)benzene-1,4-diol. Reaction R09737 (C4K39_0430), as in step 7 of reaction sequence 5.
(8) 5-Methoxy-2-methyl-3-(all-trans-polyprenyl)benzene-1,4-diol <=> 3-Demethylubiquinol. 5-Methoxy-2-methyl-3-(all-trans-polyprenyl)benzene-1,4-diol + Prephenate + Acceptor <=> 3-Demethylubiquinol + Phenylpyruvate + CO2 + Reduced acceptor (R13441, EC 1.97.1.15). Catalysed by 2-(all-trans-polyprenyl)phenol 6-hydroxylase (prephenate) UbiU: C4K39_2889; 2-(all-trans-polyprenyl)phenol 6-hydroxylase (prephenate) UbiV: C4K39_2890.
(9) 3-Demethylubiquinol <=> Ubiquinol. Reaction R12657 (C4K39_6250), as in step 9 of reaction sequence 5.

[Reaction sequence 9]
(1) Phosphoenolpyruvate + D-Erythrose 4-phosphate <=> 2-Dehydro-3-deoxy-D-arabino-heptonate 7-phosphate. Phosphoenolpyruvate + D-Erythrose 4-phosphate + H2O <=> 2-Dehydro-3-deoxy-D-arabino-heptonate 7-phosphate + Orthophosphate (R01826, EC 2.5.1.54). Catalysed by 3-deoxy-7-phosphoheptulonate synthase: C4K39_3099, C4K39_5544, C4K39_6174, C4K39_6192.
(2) 2-Dehydro-3-deoxy-D-arabino-heptonate 7-phosphate <=> 3-Dehydroquinate. 2-Dehydro-3-deoxy-D-arabino-heptonate 7-phosphate <=> 3-Dehydroquinate + Orthophosphate (R03083, EC 4.2.3.4). Catalysed by 3-dehydroquinate synthase: C4K39_0455, C4K39_4128.
(3) 3-Dehydroquinate <=> 3-Dehydroshikimate. 3-Dehydroquinate <=> 3-Dehydroshikimate + H2O (R03084, EC 4.2.1.10). Catalysed by 3-dehydroquinate dehydratase II: C4K39_0664.
(4) 3-Dehydroshikimate <=> Shikimate. Shikimate + NADP+ <=> 3-Dehydroshikimate + NADPH + H+ (R02413, EC 1.1.1.25). Catalysed by shikimate dehydrogenase: C4K39_0030, C4K39_5946.
(5) Shikimate <=> Shikimate 3-phosphate. ATP + Shikimate <=> ADP + Shikimate 3-phosphate (R02412, EC 2.7.1.71). Catalysed by shikimate kinase: C4K39_0454.
(6) Shikimate 3-phosphate <=> 5-O-(1-Carboxyvinyl)-3-phosphoshikimate. Phosphoenolpyruvate + Shikimate 3-phosphate <=> Orthophosphate + 5-O-(1-Carboxyvinyl)-3-phosphoshikimate (R03460, EC 2.5.1.19). Catalysed by cyclohexadieny/prephenate dehydrogenase / 3-phosphoshikimate 1-carboxyvinyltransferase: C4K39_6243.
(7) 5-O-(1-Carboxyvinyl)-3-phosphoshikimate <=> Chorismate. 5-O-(1-Carboxyvinyl)-3-phosphoshikimate <=> Chorismate + Orthophosphate (R01714, EC 4.2.3.5). Catalysed by chorismate synthase: C4K39_6283.

[Reaction sequence 10]
(1) Chorismate <=> Anthranilate. Chorismate + Ammonia <=> Anthranilate + Pyruvate + H2O (R00985, EC 4.1.3.27). Catalysed by anthranilate synthase component I: C4K39_4042, C4K39_5025; anthranilate synthase component II: C4K39_4043, C4K39_5026. Alternatively: Chorismate + L-Glutamine <=> Anthranilate + Pyruvate + L-Glutamate (R00986, EC 4.1.3.27). Catalysed by anthranilate synthase component I: C4K39_4042, C4K39_5025; anthranilate synthase component II: C4K39_4043, C4K39_5026.
(2) Anthranilate <=> N-(5-Phospho-D-ribosyl)anthranilate. N-(5-Phospho-D-ribosyl)anthranilate + Diphosphate <=> Anthranilate + 5-Phospho-alpha-D-ribose 1-diphosphate (R01073, EC 2.4.2.18). Catalysed by anthranilate phosphoribosyltransferase: C4K39_4044.
(3) N-(5-Phospho-D-ribosyl)anthranilate <=> 1-(2-Carboxyphenylamino)-1-deoxy-D-ribulose 5-phosphate (R03509, EC 5.3.1.24). Catalysed by phosphoribosylanthranilate isomerase: C4K39_2117.
(4) 1-(2-Carboxyphenylamino)-1-deoxy-D-ribulose 5-phosphate <=> Indoleglycerol phosphate. 1-(2-Carboxyphenylamino)-1-deoxy-D-ribulose 5-phosphate <=> Indoleglycerol phosphate + CO2 + H2O (R03508, EC 4.1.1.48). Catalysed by indole-3-glycerol phosphate synthase: C4K39_4045.
(5) Indoleglycerol phosphate <=> L-Tryptophan. L-Serine + Indoleglycerol phosphate <=> L-Tryptophan + D-Glyceraldehyde 3-phosphate + H2O (R02722, EC 4.2.1.20). Catalysed by tryptophan synthase alpha chain: C4K39_0042; tryptophan synthase beta chain: C4K39_0043.

[Reaction sequence 11]
(1) L-Aspartate <=> 4-Phospho-L-aspartate. ATP + L-Aspartate <=> ADP + 4-Phospho-L-aspartate (R00480, EC 2.7.2.4). Catalysed by aspartate kinase: C4K39_3369.
(2) 4-Phospho-L-aspartate <=> L-Aspartate 4-semialdehyde. L-Aspartate 4-semialdehyde + Orthophosphate + NADP+ <=> 4-Phospho-L-aspartate + NADPH + H+ (R02291, EC 1.2.1.11). Catalysed by aspartate-semialdehyde dehydrogenase: C4K39_2112.
(3) L-Aspartate 4-semialdehyde <=> L-Homoserine. L-Homoserine + NAD+ <=> L-Aspartate 4-semialdehyde + NADH + H+ (R01773, EC 1.1.1.3). Catalysed by homoserine dehydrogenase: C4K39_1106. Alternatively: L-Homoserine + NADP+ <=> L-Aspartate 4-semialdehyde + NADPH + H+ (R01775, EC 1.1.1.3). Catalysed by homoserine dehydrogenase: C4K39_1106.
(4) L-Homoserine <=> O-Phospho-L-homoserine. ATP + L-Homoserine <=> ADP + O-Phospho-L-homoserine (R01771, EC 2.7.1.39). Catalysed by phosphoserine / homoserine phosphotransferase: C4K39_1948; homoserine kinase type II: C4K39_0085.
(5) O-Phospho-L-homoserine <=> L-Threonine. O-Phospho-L-homoserine + H2O <=> L-Threonine + Orthophosphate (R01466, EC 4.2.3.1). Catalysed by threonine synthase: C4K39_1107.

[Reaction sequence 12]
(1) 3-Methyl-2-oxobutanoic acid + Acetyl-CoA <=> alpha-Isopropylmalate. alpha-Isopropylmalate + CoA <=> Acetyl-CoA + 3-Methyl-2-oxobutanoic acid + H2O (R01213, EC 2.3.3.13). Catalysed by 2-isopropylmalate synthase: C4K39_4681.
(2) alpha-Isopropylmalate <=> (2R,3S)-3-Isopropylmalate. alpha-Isopropylmalate <=> 2-Isopropylmaleate + H2O (R03968, EC 4.2.1.33). Catalysed by 3-isopropylmalate/(R)-2-methylmalate dehydratase large subunit: C4K39_2108; 3-isopropylmalate/(R)-2-methylmalate dehydratase small subunit: C4K39_2109. Then: (2R,3S)-3-Isopropylmalate <=> 2-Isopropylmaleate + H2O (R04001, EC 4.2.1.33). Catalysed by 3-isopropylmalate/(R)-2-methylmalate dehydratase large subunit: C4K39_2108; 3-isopropylmalate/(R)-2-methylmalate dehydratase small subunit: C4K39_2109.
(3) (2R,3S)-3-Isopropylmalate => 4-Methyl-2-oxopentanoate. (2R,3S)-3-Isopropylmalate + NAD+ <=> (2S)-2-Isopropyl-3-oxosuccinate + NADH + H+ (R04426, EC 1.1.1.85). Catalysed by 3-isopropylmalate dehydrogenase: C4K39_2111. Then: 4-Methyl-2-oxopentanoate + CO2 <=> (2S)-2-Isopropyl-3-oxosuccinate (R01652). Non-enzymatic.

[Reaction sequence 13]
(1) D-Glucose 1-phosphate <=> dTDP-glucose. dTTP + D-Glucose 1-phosphate <=> Diphosphate + dTDP-glucose (R02328, EC 2.7.7.24). Catalysed by glucose-1-phosphate thymidylyltransferase: C4K39_0308.
(2) dTDP-glucose <=> dTDP-4-oxo-6-deoxy-D-glucose. dTDP-glucose <=> dTDP-4-oxo-6-deoxy-D-glucose + H2O (R06513, EC 4.2.1.46). Catalysed by dTDP-glucose 4,6-dehydratase: C4K39_0309.
(3) dTDP-4-oxo-6-deoxy-D-glucose <=> dTDP-4-dehydro-beta-L-rhamnose (R06514, EC 5.1.3.13). Catalysed by dTDP-4-dehydrorhamnose 3,5-epimerase: C4K39_0307, C4K39_1693.
(4) dTDP-4-dehydro-beta-L-rhamnose <=> dTDP-L-rhamnose. dTDP-L-rhamnose + NADP+ <=> dTDP-4-dehydro-beta-L-rhamnose + NADPH + H+ (R02777, EC 1.1.1.133). Catalysed by dTDP-4-dehydrorhamnose reductase: C4K39_0306, C4K39_4134.

[Reaction sequence 14]
(1) Chorismate <=> Prephenate (R01715, EC 5.4.99.5). Catalysed by chorismate mutase: C4K39_0391; chorismate mutase / prephenate dehydratase: C4K39_6245.
(2) Prephenate <=> Phenylpyruvate. Prephenate <=> Phenylpyruvate + H2O + CO2 (R01373, EC 4.2.1.51, 4.2.1.91). Catalysed by cyclohexadienyl dehydratase: C4K39_1572; chorismate mutase / prephenate dehydratase: C4K39_6245.
(3) Phenylpyruvate <=> L-Phenylalanine. L-Phenylalanine + 2-Oxoglutarate <=> Phenylpyruvate + L-Glutamate (R00694, EC 2.6.1.1, 2.6.1.57, 2.6.1.9). Catalysed by aspartate aminotransferase: C4K39_1679; histidinol-phosphate aminotransferase: C4K39_0193, C4K39_0947, C4K39_4007, C4K39_6244; aromatic-amino-acid transaminase: C4K39_2092.

[Reaction sequence 15]
(1) Dimethylallyl diphosphate + Isopentenyl diphosphate <=> Geranyl diphosphate. Dimethylallyl diphosphate + Isopentenyl diphosphate <=> Diphosphate + Geranyl diphosphate (R01658, EC 2.5.1.1). Catalysed by geranylgeranyl diphosphate synthase, type II: C4K39_4159.
(2) Geranyl diphosphate + Isopentenyl diphosphate <=> trans,trans-Farnesyl diphosphate. Geranyl diphosphate + Isopentenyl diphosphate <=> Diphosphate + trans,trans-Farnesyl diphosphate (R02003, EC 2.5.1.10). Catalysed by geranylgeranyl diphosphate synthase, type II: C4K39_4159.
(3) trans,trans-Farnesyl diphosphate + Isopentenyl diphosphate <=> Geranylgeranyl diphosphate. trans,trans-Farnesyl diphosphate + Isopentenyl diphosphate <=> Diphosphate + Geranylgeranyl diphosphate (R02061, EC 2.5.1.29). Catalysed by geranylgeranyl diphosphate synthase, type II: C4K39_4159.

[Reaction sequence 16]
(1) Chorismate <=> Prephenate. Reaction R01715 (C4K39_0391, C4K39_6245), as in step 1 of reaction sequence 14.
(2) Prephenate <=> L-Arogenate. Oxaloacetate + L-Arogenate <=> L-Aspartate + Prephenate (R01731, EC 2.6.1.57). Catalysed by aromatic-amino-acid transaminase: C4K39_2092.
(3) L-Arogenate <=> L-Tyrosine. L-Arogenate + NAD+ <=> L-Tyrosine + CO2 + NADH + H+ (R00732, EC 1.3.1.43). Catalysed by cyclohexadieny/prephenate dehydrogenase / 3-phosphoshikimate 1-carboxyvinyltransferase: C4K39_6243.

[Reaction sequence 17]
(1) L-Serine <=> O-Acetyl-L-serine. L-Serine + Acetyl-CoA <=> O-Acetyl-L-serine + CoA (R00586, EC 2.3.1.30). Catalysed by serine O-acetyltransferase: C4K39_0261, C4K39_4660.
(2) O-Acetyl-L-serine + Hydrogen sulfide <=> L-Cysteine. O-Acetyl-L-serine + Hydrogen sulfide <=> L-Cysteine + Acetate (R00897, EC 2.5.1.47). Catalysed by cysteine synthase: C4K39_1597.

[Reaction sequence 18 (genes listed for only part of it)]
(1) L-Aspartate <=> 4-Phospho-L-aspartate. Reaction R00480 (C4K39_3369), as in step 1 of reaction sequence 11.
(2) 4-Phospho-L-aspartate <=> L-Aspartate 4-semialdehyde. Reaction R02291 (C4K39_2112), as in step 2 of reaction sequence 11.
(3) L-Aspartate 4-semialdehyde <=> (2S,4S)-4-Hydroxy-2,3,4,5-tetrahydrodipicolinate. L-Aspartate 4-semialdehyde + Pyruvate <=> (2S,4S)-4-Hydroxy-2,3,4,5-tetrahydrodipicolinate + H2O (R10147, EC 4.3.3.7). Catalysed by 4-hydroxy-tetrahydrodipicolinate synthase: C4K39_1438, C4K39_1496, C4K39_2764.
(4) (2S,4S)-4-Hydroxy-2,3,4,5-tetrahydrodipicolinate <=> 2,3,4,5-Tetrahydrodipicolinate. 2,3,4,5-Tetrahydrodipicolinate + NAD+ + H2O <=> (2S,4S)-4-Hydroxy-2,3,4,5-tetrahydrodipicolinate + NADH + H+ (R04198, EC 1.17.1.8). Catalysed by 4-hydroxy-tetrahydrodipicolinate reductase: C4K39_0822. Alternatively: 2,3,4,5-Tetrahydrodipicolinate + NADP+ + H2O <=> (2S,4S)-4-Hydroxy-2,3,4,5-tetrahydrodipicolinate + NADPH + H+ (R04199, EC 1.17.1.8). Catalysed by 4-hydroxy-tetrahydrodipicolinate reductase: C4K39_0822.
(5) 2,3,4,5-Tetrahydrodipicolinate <=> LL-2,6-Diaminoheptanedioate. Reaction R07613. No gene is listed for this step.
(6) LL-2,6-Diaminoheptanedioate <=> meso-2,6-Diaminoheptanedioate (R02735, EC 5.1.1.7). Catalysed by diaminopimelate epimerase: C4K39_2465, C4K39_3649, C4K39_5967.
(7) meso-2,6-Diaminoheptanedioate <=> L-Lysine. meso-2,6-Diaminoheptanedioate <=> L-Lysine + CO2 (R00451, EC 4.1.1.20). Catalysed by diaminopimelate decarboxylase: C4K39_2223, C4K39_3650.

[Reaction sequence 19]
(1) Chorismate <=> 2-Amino-2-deoxyisochorismate. 2-Amino-2-deoxyisochorismate + L-Glutamate <=> Chorismate + L-Glutamine (R08956, EC 2.6.1.86). Catalysed by 2-amino-4-deoxychorismate synthase: C4K39_3097.

Name of this pathway: Biosynthesis of secondary metabolites - Pseudomonas sessilinigenes
KEGG pathway psep01110
Class: Pathway map
